One subsystem of Path2Models BMID000000142183, a genome-scale metabolic model of Vibrio parahaemolyticus BB22OP: 2 reactions and 1 gene.
The model assigns no subsystems; reactions are grouped by the KEGG pathway of their KEGG reaction, so a group may be only a fragment of its pathway. Arrows are two-way because the pipeline did not curate directions.

reaction | equation | compartment | EC | gene rule | PMID
4-fluoromuconolactone lactonohydrolase | H2O + 4-Fluoromuconolactone <-> 2 H(+) + maleylacetate + fluoride | intracellular | 3.1.1.45 | VPBB_A0966 | -
5-fluoromuconolactone lactonohydrolase | H2O + 5-Fluoromuconolactone <-> 2 H(+) + maleylacetate + fluoride | intracellular | 3.1.1.45 | VPBB_A0966 | -

Subsystem: Fluorobenzoate degradation